One subsystem of GCF_002902945.1 (allons42/eBiota), a genome-scale metabolic model of an organism or community that the file does not name: 4 reactions and 9 genes.
The model file names no subsystems; reactions are grouped by the subsystem or pathway that their identifiers have in BiGG, VMH, KEGG or MetaCyc, so a group may be only a fragment of its pathway.

- 2 Glyoxylate + H+ → 2-Hydroxy-3-oxopropanoate + CO2 in the cytosol. Glyoxalate carboligase (EC 4.1.1.47), encoded by WP_060600677.1 or (WP_060609887.1 and WP_176056881.1).
- ATP + (R)-Glycerate → 3-Phospho-D-glycerate + ADP + H+ in the cytosol. Glycerate kinase (EC 2.7.1.31), encoded by WP_060600800.1 or WP_060610844.1.
- Glyoxylate + H+ + NADH → Glycolate + NAD+ in the cytosol. Glycolate dehydrogenase (NAD) (EC 1.1.1.79), encoded by WP_054931815.1 or WP_054933609.1 or WP_060599343.1 or WP_060601146.1.
- Glyoxylate + H+ + NADPH → Glycolate + NADP+ in the cytosol. Glycolate dehydrogenase (NADP) (EC 1.1.1.79), encoded by WP_054931815.1 or WP_060599343.1 or WP_060601146.1.

Genes: WP_060600677.1, WP_060609887.1, WP_176056881.1, WP_060600800.1, WP_060610844.1, WP_054931815.1, WP_054933609.1, WP_060599343.1, WP_060601146.1

Subsystem: Glyoxylate Metabolism